One subsystem of AGORA2 Helicobacter pylori Hp H 5b, a genome-scale metabolic model of Helicobacter pylori Hp H 5b, version 2.01: 13 reactions and 17 genes.
Reactions are grouped by the subsystem they have in other AGORA2 strains.

- N2-Acetyl-L-aminoadipyl-delta-phosphate + Nicotinamide adenine dinucleotide phosphate - reduced -> N2-Acetyl-L-aminoadipate semialdehyde + Nicotinamide adenine dinucleotide phosphate + hydrogenphosphate in the cytoplasm. Lysine biosynthesis AAA pathway 2/AcetylCoA to Lysine, encoded by WP_000860868.1 or AYS03_RS06325.
- Water + Lysopine + Nicotinamide adenine dinucleotide phosphate <-> proton + L-lysine + Nicotinamide adenine dinucleotide phosphate - reduced + Pyruvate in the cytoplasm. N2-(D-1-carboxylethyl)-L-lysine:NADP+ oxidoreductase (L-lysine-forming), encoded by AYS03_RS06155 or WP_000404488.1.
- proton + L-lysine -> 1,5-Diaminopentane + Carbon dioxide in the cytoplasm. lysine decarboxylase (EC 4.1.1.18), encoded by WP_001158585.1 or AYS03_RS04110.
- L-Aspartate 4-semialdehyde + Pyruvate <-> 4-hydroxy-tetrahydrodipicolinate + Water + proton in the cytoplasm. 4-hydroxy-tetrahydrodipicolinate synthase, encoded by 992092.3.523.peg.
- 4-hydroxy-tetrahydrodipicolinate + proton + Nicotinamide adenine dinucleotide - reduced <-> Water + Nicotinamide adenine dinucleotide + 2,3,4,5-Tetrahydrodipicolinate in the cytoplasm. 4-hydroxy-tetrahydrodipicolinate reductase, encoded by 992092.3.577.peg.
- Water + Succinyl-CoA + 2,3,4,5-Tetrahydrodipicolinate -> Coenzyme A + N-Succinyl-2-L-amino-6-oxoheptanedioate in the cytoplasm. tetrahydrodipicolinate succinylase (EC 2.3.1.117), encoded by 992092.3.701.peg.
- 2-Oxoglutarate + N-Succinyl-LL-2,6-diaminoheptanedioate <-> L-glutamate + N-Succinyl-2-L-amino-6-oxoheptanedioate in the cytoplasm. succinyldiaminopimelate transaminase (EC 2.6.1.17), encoded by 992092.3.699_9.peg.
- Water + Nicotinamide adenine dinucleotide + L-saccharopinate(1-) <-> L-allysine + L-glutamate + proton + Nicotinamide adenine dinucleotide - reduced in the cytoplasm. N6-(L-1,3-Dicarboxypropyl)-L-lysine:NAD+ oxidoreductase, encoded by WP_025445528.1.
- Water + N6-Acetyl-LL-2,6-diaminoheptanedioate <-> LL-2,6-Diaminoheptanedioate + Acetate in the cytoplasm. N-acetyl-L,L-diaminopimelate deacetylase (EC 3.5.1.47), encoded by 992092.3.636_17.peg.
- LL-2,6-Diaminoheptanedioate <-> meso-2,6-Diaminoheptanedioate in the cytoplasm. diaminopimelate epimerase (EC 5.1.1.7), encoded by AYS03_RS03040 or WP_000232366.1.
- meso-2,6-Diaminoheptanedioate + proton -> Carbon dioxide + L-lysine in the cytoplasm. diaminopimelate decarboxylase (EC 4.1.1.20), encoded by 992092.3.519_21.peg.
- Water + N-Succinyl-LL-2,6-diaminoheptanedioate -> LL-2,6-Diaminoheptanedioate + Succinate in the cytoplasm. succinyl-diaminopimelate desuccinylase (EC 3.5.1.18), encoded by 992092.3.300.peg.
- 2-oxoadipate(2-) + Nicotinamide adenine dinucleotide + Ammonium <-> 2-aminomuconate(2-) + Water + proton + Nicotinamide adenine dinucleotide - reduced in the cytoplasm. rxn01421, encoded by WP_001169402.1.

Subsystem: Lysine metabolism